Path2Models BMID000000140628: Selenocompound metabolism
Organism: Burkholderia pseudomallei (strain 1106a)
12 reactions and 21 genes.
The model assigns no subsystems; reactions are grouped by the KEGG pathway of their KEGG reaction, so a group may be only a fragment of its pathway. Arrows are two-way because the pipeline did not curate directions.

reaction | equation | compartment | EC | gene rule | PMID
MNXR15372_i: Hydrogen selenide:NADP+ oxidoreductase | 2 H(+) + 3 H2O + 3 NADP(+) + hydrogen selenide <-> 5 H(+) + selenous acid + 3 NADPH | intracellular | 1.8.1.2, 1.8.1.9 | BURPS1106A_3045 | -
MNXR61124_i: R09367 | H(+) + selenous acid + 4 glutathione <-> glutathione disulfide(2-) + 3 H2O + selenodiglutathione(2-) | intracellular | - | - | -
MNXR4805_i: ATP:selenide, water phosphotransferase | H2O + ATP + hydrogen selenide <-> H(+) + selenophosphate + AMP + phosphate | intracellular | 2.7.9.3 | BURPS1106A_A0405 or MetaCyc_GHVF_4490_MONOMER | -
MNXR55909_i: selenophosphate:L-seryl-tRNASec selenium transferase | H(+) + phosphate + L-selenocysteinyl-tRNA(Sec) <-> selenophosphate + L-seryl-tRNA(Sec) | intracellular | 2.9.1.1 | BURPS1106A_A2255 or MetaCyc_GHVF_6338_MONOMER | -
MNXR57189_i: L-selenocysteine selenide-lyase (L-alanine-forming) | H(+) + L-alanine zwitterion + an oxidized electron acceptor + hydrogen selenide <-> AH2 + L-selenocysteine zwitterion | intracellular | 4.4.1.16 | BURPS1106A_2763 or BURPS1106A_A1818 | -
MNXR55908_i: ATP:selenate adenylyltransferase | 2 H(+) + selenic acid + ATP <-> 2 H(+) + diphosphate(3-) + adenosine 5'-phosphoselenate | intracellular | 2.7.7.4 | BURPS1106A_1016 or BURPS1106A_1017 or BURPS1106A_2563 or MetaCyc_GHVF_1015_MONOMER or MetaCyc_GHVF_1016_MONOMER or MetaCyc_GHVF_2562_MONOMER | -
MNXR59708_i: Selenomethionine:tRNAMet ligase (AMP-forming) | diphosphate(3-) + AMP + Sem-tRNA(Met) <-> L-selenomethionine + ATP + tRNA(Met) | intracellular | 6.1.1.10 | BURPS1106A_1057 | -
MNXR59707_i: Selenomethionine methanethiol-lyase (deaminating) | NH4(+) + 2-oxobutanoate + methylselenol <-> L-selenomethionine + H2O | intracellular | 4.4.1.1, 4.4.1.11 | BURPS1106A_A1255 | -
MNXR61122_i: 5-methyltetrahydropteroyltri-L-glutamate:L-selenohomocysteine Se-methyltransferase | 5 H(+) + L-selenomethionine + tetrahydropteroyltri-L-glutamate(4-) <-> 5 H(+) + selenohomocysteine + 5-methyltetrahydropteroyltri-L-glutamate(4-) | intracellular | 2.1.1.13, 2.1.1.14 | BURPS1106A_0433 or BURPS1106A_0434 or BURPS1106A_2985 or MetaCyc_GHVF_2985_MONOMER | -
MNXR15847_i: Selenocystathionine L-homocysteine-lyase (deaminating) | 2 H(+) + NH4(+) + pyruvate + selenohomocysteine <-> 2 H(+) + L-selenocystathionine + H2O | intracellular | 4.4.1.8 | BURPS1106A_2195 or MetaCyc_GHVF_2195_MONOMER | -
MNXR61123_i: Se-methyl-L-selenocysteine methaneselenol-lyase (deaminating; pyruvate-forming) | H2O + Se-methyl-L-selenocysteine zwitterion <-> NH4(+) + pyruvate + methylselenol | intracellular | 4.4.1.16 | BURPS1106A_2763 or BURPS1106A_A1818 | -
MNXR61128_i: methaneselenol:NADP+ oxidoreductase | 2 H2O + 2 NADP(+) + methylselenol <-> 2 H(+) + Methylselenic acid + 2 NADPH | intracellular | 1.8.1.9 | BURPS1106A_3045 | -

Genes: BURPS1106A_3045, BURPS1106A_A0405, MetaCyc_GHVF_4490_MONOMER, BURPS1106A_A1255, BURPS1106A_1057, BURPS1106A_2763, BURPS1106A_A1818, BURPS1106A_1016, BURPS1106A_1017, BURPS1106A_2563, MetaCyc_GHVF_1015_MONOMER, MetaCyc_GHVF_1016_MONOMER, MetaCyc_GHVF_2562_MONOMER, BURPS1106A_A2255, MetaCyc_GHVF_6338_MONOMER, BURPS1106A_2195, MetaCyc_GHVF_2195_MONOMER, BURPS1106A_0433, BURPS1106A_0434, BURPS1106A_2985, MetaCyc_GHVF_2985_MONOMER